AGORA2 Escherichia coli MP021017 2: Pyruvate metabolism
Organism: Escherichia coli MP021017 2
33 reactions and 65 genes.

reaction | equation | compartment | EC | gene rule | PMID
L-Citramalyl-CoA hydro-lyase | (3S)-citramalyl-CoA(5-) ⇌ Water + itaconyl-CoA(5-) | cytosol | - | ECMP0210172_RS22125 | -
aldehyde dehydrogenase (aminoacetaldehyde, nad[c]) | Aminoacetaldehyde + Water + Nicotinamide adenine dinucleotide ⇌ Glycine + 2 proton + Nicotinamide adenine dinucleotide - reduced | cytosol | 1.2.1.3 | WP_001690833.1 or WP_000153502.1 or WP_001075690.1 or WP_001359414.1 | -
(R)-Acetoin racemase | (R)-Acetoin ⇌ (S)-Acetoin | cytosol | - | WP_000816280.1 or ECMP0210172_RS20300 | -
2-Oxogluterate synthase | Carbon dioxide + Nicotinamide adenine dinucleotide - reduced + Succinyl-CoA → 2-Oxoglutarate + Coenzyme A + Nicotinamide adenine dinucleotide | cytosol | 1.2.4.2, 1.8.1.4, 2.3.1.61 | ECMP0210172_RS04715 or ECMP0210172_RS04720 | -
alcohol dehydrogenase (glycerol) | D-Glyceraldehyde + proton + Nicotinamide adenine dinucleotide - reduced ⇌ Glycerol + Nicotinamide adenine dinucleotide | cytosol | 1.1.1.1 | ECMP0210172_RS09115 or ECMP0210172_RS07820 or ECMP0210172_RS21405 or ECMP0210172_RS02845 or WP_000855625.1 or ECMP0210172_RS25135 or WP_001058802.1 | -
Lactaldehyde Dehydrogenase | Water + (S)-lactaldehyde + Nicotinamide adenine dinucleotide → 2 proton + L-lactate + Nicotinamide adenine dinucleotide - reduced | cytosol | 1.2.1.22 | ECMP0210172_RS21400 or ECMP0210172_RS08775 | -
S lactate acetaldehyde lyase formate forming | L-lactate → Acetaldehyde + Formate | cytosol | - | ECMP0210172_RS01350 | -
acetaldehyde dehydrogenase (acetylating) | Acetaldehyde + Coenzyme A + Nicotinamide adenine dinucleotide ⇌ Acetyl-CoA + proton + Nicotinamide adenine dinucleotide - reduced | cytosol | 1.2.1.10 | ECMP0210172_RS14730 or WP_000044314.1 or ECMP0210172_RS07820 | -
Acetyl-CoA:carbon-dioxide ligase (ADP-forming) | Acetyl-CoA + Carboxybiotin-carboxyl-carrier protein → Holocarboxylase (biotin covalent bound to Lys residue of apoC) + Malonyl-CoA | cytosol | 6.4.1.2 | ECMP0210172_RS02405 and ECMP0210172_RS14010 | -
Pyruvate-flavodoxin oxidoreductase (EC 1.2.7.-) | Acetyl-CoA + Carbon dioxide + Reduced ferredoxin ⇌ Coenzyme A + Oxidized ferredoxin + proton + Pyruvate | cytosol | 1.2.7.1 | ECMP0210172_RS08570 | -
2-aceto-2-hydroxybutanoate synthase | 2-Oxobutanoate + proton + Pyruvate → (S)-2-Aceto-2-hydroxybutanoate + Carbon dioxide | cytosol | 2.2.1.6 | WP_000168461.1 | -
4-hydroxy-2-oxohexanoate pyruvate-lyase (propanal-forming) | Propanal + Pyruvate ⇌ 4-Hydroxy-2-oxohexanoate | cytosol | - | WP_001013499.1 or ECMP0210172_RS02985 | -
D-Lactate Dehydrogenase | D-lactate + Nicotinamide adenine dinucleotide ⇌ proton + Nicotinamide adenine dinucleotide - reduced + Pyruvate | cytosol | 1.1.1.28 | (ECMP0210172_RS13060 or ECMP0210172_RS08585 or WP_001410514.1) or (ECMP0210172_RS13060 or WP_001410514.1 or ECMP0210172_RS08585) | -
pyruvate formate lyase | Coenzyme A + Pyruvate → Acetyl-CoA + Formate | cytosol | 2.3.1.54 | (ECMP0210172_RS18930 or ECMP0210172_RS23520 or ECMP0210172_RS05445) or (ECMP0210172_RS05865 or ECMP0210172_RS23525 or ECMP0210172_RS05450) | -
phosphotransacetylase | Acetyl-CoA + hydrogenphosphate ⇌ Acetyl phosphate + Coenzyme A | cytosol | 2.3.1.8 | WP_000086722.1 or WP_000582981.1 or ECMP0210172_RS13915 | -
acetate kinase | Acetate + ATP ⇌ Acetyl phosphate + ADP | cytosol | 2.7.2.1 | (WP_000095707.1 or ECMP0210172_RS13910 or ECMP0210172_RS18935) or ECMP0210172_RS18935 | -
acylphosphatase (2) | Acetyl phosphate + Water → Acetate + proton + hydrogenphosphate | cytosol | 3.6.1.7 | ECMP0210172_RS06215 | -
Pyrophosphate:acetate phosphotransferase | Acetate + Diphosphate → Acetyl phosphate + hydrogenphosphate | cytosol | - | WP_001408374.1 or ECMP0210172_RS02835 or WP_001408511.1 or WP_000037993.1 or ECMP0210172_RS03795 | -
Formate-hydrogen lyase | Formate + proton → Carbon dioxide + Hydrogen | cytosol | 1.2.1.2, 1.12.1.2 | - | -
pyruvate oxidase | Water + Pyruvate + Ubiquinone-8 → Acetate + Carbon dioxide + Ubiquinol-8 | cytosol | 1.2.2.2 | ECMP0210172_RS05705 | -
pyruvate oxidase | proton + O2 + hydrogenphosphate + Pyruvate → Acetyl phosphate + Carbon dioxide + Hydrogen peroxide | cytosol | 1.2.3.3 | WP_001484458.1 | -
L-Lactate dehydrogenase, irreversible | 2 Ferricytochrome c + L-lactate → 2 Ferrocytochrome C + 2 proton + Pyruvate | cytosol | - | ECMP0210172_RS21510 | -
L-Lactate dehydrogenase (ubiquinone) | L-lactate + Ubiquinone-8 → Pyruvate + Ubiquinol-8 | cytosol | 1.1.2.3 | ECMP0210172_RS21510 | -
L-Lactate dehydrogenase (menaquinone) | L-lactate + Menaquinone 8 → Menaquinol 8 + Pyruvate | cytosol | 1.1.2.3 | ECMP0210172_RS21510 | -
Lactaldehyde reductase (glycolaldehyde) | glycolaldehyde + proton + Nicotinamide adenine dinucleotide - reduced ⇌ 1,2-Ethanediol + Nicotinamide adenine dinucleotide | cytosol | - | WP_000013588.1 or ECMP0210172_RS16925 | -
Malic Enzyme (NADP) | L-malate + Nicotinamide adenine dinucleotide phosphate → Carbon dioxide + Nicotinamide adenine dinucleotide phosphate - reduced + Pyruvate | cytosol | 1.1.1.40 | ECMP0210172_RS14775 or WP_000342642.1 | -
Methylglyoxal Synthase | Dihydroxyacetone phosphate → methylglyoxal + hydrogenphosphate | cytosol | 4.2.3.3 | WP_000424181.1 or ECMP0210172_RS06185 | -
Lactoylglutathione Lyase | Reduced glutathione + methylglyoxal → (R)-S-lactoylglutathionate(1-) | cytosol | 4.4.1.5 | ECMP0210172_RS10075 or WP_001237796.1 | -
Hydroxyacylglutathione Hydrolase | Water + (R)-S-lactoylglutathionate(1-) → Reduced glutathione + proton + D-lactate | cytosol | 3.1.2.6 | WP_001686391.1 or ECMP0210172_RS02555 | -
D-Lactate dehydrogenase irreversible | 2 Ferricytochrome c + D-lactate → 2 Ferrocytochrome C + 2 proton + Pyruvate | cytosol | 1.1.2.4, 1.1.2.5 | ECMP0210172_RS13060 or WP_001410514.1 or ECMP0210172_RS08585 | -
D-lactate dehydrogenase | D-lactate + Ubiquinone-8 → Pyruvate + Ubiquinol-8 | cytosol | 1.1.2.4 | ECMP0210172_RS13060 or ECMP0210172_RS08585 or WP_001410514.1 | -
phosphoenolpyruvate carboxylase | Carbon dioxide + Water + Phosphoenolpyruvate → proton + Oxaloacetate + hydrogenphosphate | cytosol | 4.1.1.31 | WP_001005586.1 or ECMP0210172_RS23550 | -
Pyrophosphate:oxaloacetate carboxy-lyase (transphosphorylating) | Oxaloacetate + Diphosphate → Carbon dioxide + Phosphoenolpyruvate + hydrogenphosphate | cytosol | - | ECMP0210172_RS17595 or WP_000122080.1 | -